Alternate Carbon and Nitrogen source, Dipeptide Metabolism in Homo sapiens
Subsystem of Recon3D_copy (cdanielmachado/fluxbound), a genome-scale metabolic model of Homo sapiens. It holds 3 reactions and 3 genes.
The model file names no subsystems; reactions are grouped by the subsystem or pathway that their identifiers have in BiGG, VMH, KEGG or MetaCyc, so a group may be only a fragment of its pathway.

1. Hydrolysis of Leucylleucine in the small intestine for cellular uptake (LEULEULAPc), EC 3.4.13
   H2O + Leucylleucine ⇌ 2 L-Leucine  (cytosol)
   Genes: LAP3

2. Hydrolysis of glycylycine for uptake (GLYGLYCNc)
   Glycylglycine + H2O ⇌ 2 Glycine  (cytosol)
   Genes: CNDP1 or CNDP2

3. Hydrolysis of glycylphenylalanine (GLYPHEHYc), EC 3.4.11.2
   Glycylphenylalanine + H2O ⇌ Glycine + L-Phenylalanine  (cytosol)

Genes: LAP3, CNDP1, CNDP2